One subsystem of Leifsonia xyli subsp. xyli str. CTCB07 SEED model (ModelSEED/ProjectNotebooks), a genome-scale metabolic model of Leifsonia xyli subsp. xyli str. CTCB07: 3 reactions and 1 gene.

1. L-Glutamate 5-semialdehyde:NAD+ oxidoreductase, EC 1.5.1.12
   H2O + NAD + L-Glutamate5-semialdehyde <=> NADH + L-Glutamate + 2 H+  (cytosol)
   Genes: peg.1323

2. trans-4-Hydroxy-L-proline:NAD+ oxidoreductase, EC 1.5.1.12
   FAD + trans-4-Hydroxy-L-proline <=> FADH2 + 3-Hydroxy-L-1-pyrroline-5-carboxylate  (cytosol)
   Genes: peg.1323

3. Proline dehydrogenase, EC 1.5.99.8
   FAD + L-Proline <=> FADH2 + 1-Pyrroline-5-carboxylate  (cytosol)
   Genes: peg.1323

Subsystem: Proline, 4-hydroxyproline uptake and utilization